One subsystem of AGORA2 Enterococcus faecium UAA722, a genome-scale metabolic model of Enterococcus faecium UAA722, version 2.01: 151 reactions and 175 genes.

1. 1,2 diacylglycerol transport (extracellular to cytoplasm, n-C18:0)
   1,2-Diacyl-sn-glycerol (dioctadecanoyl, n-C18:0) [extracellular space] → 1,2-Diacyl-sn-glycerol (dioctadecanoyl, n-C18:0) [cytosol]

2. 1,5-Diaminopentane (cadaverine) export
   1,5-Diaminopentane [cytosol] → 1,5-Diaminopentane [extracellular space]

3. 2-Oxobutanoate transport via proton symport, reversible
   2-Oxobutanoate [extracellular space] + H+ [extracellular space] ⇌ 2-Oxobutanoate [cytosol] + H+ [cytosol]

4. Acetaldehyde Reversible Transport
   Acetaldehyde [extracellular space] ⇌ Acetaldehyde [cytosol]

5. N-acetylglucosamine transport via proton symport irreversible
   N-acetyl-D-glucosamine [extracellular space] + H+ [extracellular space] → N-acetyl-D-glucosamine [cytosol] + H+ [cytosol]

6. N-Acetyl-D-glucosamine transport via PEP:Pyr PTS, EC 2.7.1.69
   N-acetyl-D-glucosamine [extracellular space] + Phosphoenolpyruvate [cytosol] → N-acetyl-D-glucosamine 6-phosphate(2-) [cytosol] + Pyruvate [cytosol]
   Genes: SKE_RS12200 and unknown genes

7. R acetoin diffusion
   (R)-Acetoin [extracellular space] ⇌ (R)-Acetoin [cytosol]

8. acetate transporter
   Acetate [extracellular space] ⇌ Acetate [cytosol]

9. Adenosine Transport Cnt3
   Adenosine [extracellular space] + H+ [extracellular space] ⇌ Adenosine [cytosol] + H+ [cytosol]

10. Adenosylcobalamin transport via ABC system
   Adenosylcobalamin [extracellular space] + ATP [cytosol] + H2O [cytosol] → Adenosylcobalamin [cytosol] + ADP [cytosol] + H+ [cytosol] + phosphate [cytosol]
   Genes: 1157460.3.1248_58.peg

11. L-alanyl-L-aspartate transport via ABC system
   L-alanyl-L-aspartate [extracellular space] + ATP [cytosol] + H2O [cytosol] → ADP [cytosol] + L-alanyl-L-aspartate [cytosol] + H+ [cytosol] + phosphate [cytosol]
   Genes: (SKE_RS03830 or SKE_RS14595) or (SKE_RS03840 or SKE_RS14585) or (SKE_RS03825 or SKE_RS14590) or (SKE_RS14570 or SKE_RS03845)

12. L-alanyl-L-glutamine transport via ABC system
   L-alanyl-L-glutamine [extracellular space] + ATP [cytosol] + H2O [cytosol] → ADP [cytosol] + L-alanyl-L-glutamine [cytosol] + H+ [cytosol] + phosphate [cytosol]
   Genes: (SKE_RS14595 or SKE_RS03830) or (SKE_RS03840 or SKE_RS14585) or (SKE_RS03825 or SKE_RS14590) or (SKE_RS14570 or SKE_RS03845)

13. L-alanyl-L-glutamate transport via ABC system
   L-alanyl-L-glutamate [extracellular space] + ATP [cytosol] + H2O [cytosol] → ADP [cytosol] + L-alanyl-L-glutamate [cytosol] + H+ [cytosol] + phosphate [cytosol]
   Genes: (SKE_RS03830 or SKE_RS14595) or (SKE_RS14585 or SKE_RS03840) or (SKE_RS14590 or SKE_RS03825) or (SKE_RS14570 or SKE_RS03845)

14. L-alanylglycine transport via ABC system
   L-alanylglycine [extracellular space] + ATP [cytosol] + H2O [cytosol] → ADP [cytosol] + L-alanylglycine [cytosol] + H+ [cytosol] + phosphate [cytosol]
   Genes: (SKE_RS14595 or SKE_RS03830) or (SKE_RS14585 or SKE_RS03840) or (SKE_RS14590 or SKE_RS03825) or (SKE_RS14570 or SKE_RS03845)

15. L-alanyl-L-histidine transport via ABC system
   L-alanyl-L-histidine [extracellular space] + ATP [cytosol] + H2O [cytosol] → ADP [cytosol] + L-alanyl-L-histidine [cytosol] + H+ [cytosol] + phosphate [cytosol]
   Genes: (SKE_RS14595 or SKE_RS03830) or (SKE_RS14585 or SKE_RS03840) or (SKE_RS14590 or SKE_RS03825) or (SKE_RS14570 or SKE_RS03845)

16. L-alanyl-L-leucine transport via ABC system
   L-alanyl-L-leucine [extracellular space] + ATP [cytosol] + H2O [cytosol] → ADP [cytosol] + L-alanyl-L-leucine [cytosol] + H+ [cytosol] + phosphate [cytosol]
   Genes: (SKE_RS03830 or SKE_RS14595) or (SKE_RS03840 or SKE_RS14585) or (SKE_RS14590 or SKE_RS03825) or (SKE_RS14570 or SKE_RS03845)

17. Transport of Alanine via Pat4
   L-alanine [extracellular space] ⇌ L-alanine [cytosol]
   Genes: 1157460.3.172.peg or 1157460.3.307.peg or 1157460.3.310.peg or 1157460.3.583.peg

18. L-alanyl-L-threonine transport via ABC system
   L-alanyl-L-threonine [extracellular space] + ATP [cytosol] + H2O [cytosol] → ADP [cytosol] + L-alanyl-L-threonine [cytosol] + H+ [cytosol] + phosphate [cytosol]
   Genes: (SKE_RS14595 or SKE_RS03830) or (SKE_RS14585 or SKE_RS03840) or (SKE_RS03825 or SKE_RS14590) or (SKE_RS03845 or SKE_RS14570)

19. arbutin transport via PEP:Pyr PTS
   Arbutin [extracellular space] + Phosphoenolpyruvate [cytosol] → Arbutin 6-phosphate [cytosol] + Pyruvate [cytosol]
   Genes: (SKE_RS06980 or SKE_RS05895) and unknown gene and SKE_RS12200 and (SKE_RS05895 or SKE_RS06980) and (SKE_RS05895 or SKE_RS06980)

20. L-arabinose transport via ABC system, EC 3.6.3.17
   L-arabinose [extracellular space] + ATP [cytosol] + H2O [cytosol] → ADP [cytosol] + L-arabinose [cytosol] + H+ [cytosol] + phosphate [cytosol]
   Genes: (SKE_RS13420 and SKE_RS13425 and SKE_RS13430) or SKE_RS14645 or SKE_RS10120 or SKE_RS10115 or SKE_RS10110

21. L-arabinose transport via proton symport
   L-arabinose [extracellular space] + H+ [extracellular space] ⇌ L-arabinose [cytosol] + H+ [cytosol]
   Genes: SKE_RS14250

22. L arginine transport in via proton symport
   L-arginine [extracellular space] + H+ [extracellular space] → L-arginine [cytosol] + H+ [cytosol]

23. Y+Lat2 Utilized Transport
   L-arginine [extracellular space] + Ornithine [cytosol] ⇌ L-arginine [cytosol] + Ornithine [extracellular space]
   Genes: 1157460.3.1557.peg or 1157460.3.515.peg or 1157460.3.594.peg

24. arsenobetaine transport in via ABC system
   Arsenobetaine [extracellular space] + ATP [cytosol] + H2O [cytosol] → ADP [cytosol] + Arsenobetaine [cytosol] + H+ [cytosol] + phosphate [cytosol]
   Genes: SKE_RS14075 and SKE_RS14075 and SKE_RS14070

25. Biotin transport via ABC system
   ATP [cytosol] + Biotin [extracellular space] + H2O [cytosol] → ADP [cytosol] + Biotin [cytosol] + H+ [cytosol] + phosphate [cytosol]
   Genes: 1157460.3.150_16.peg

26. Calcium transport via proton antiport, irreversible
   calcium(2+) [extracellular space] + H+ [cytosol] → calcium(2+) [cytosol] + H+ [extracellular space]

27. cadmium transport out via ABC system, EC 3.6.3.3, 3.6.3.46
   ATP [cytosol] + Cadmium [cytosol] + H2O [cytosol] → ADP [cytosol] + Cadmium [extracellular space] + H+ [cytosol] + phosphate [cytosol]
   Genes: SKE_RS07285 or SKE_RS07310 or SKE_RS12340 or SKE_RS09965 or SKE_RS07315

28. cadmium transport out via antiport, reversible
   Cadmium [cytosol] + H+ [extracellular space] + potassium [extracellular space] ⇌ Cadmium [extracellular space] + H+ [cytosol] + potassium [cytosol]
   Genes: SKE_RS12105

29. potassium transport via uniport reversible (facilitated diffusion)
   potassium [extracellular space] ⇌ potassium [cytosol]

30. potassium proton antiporter irreversible
   H+ [extracellular space] + potassium [cytosol] → H+ [cytosol] + potassium [extracellular space]
   Genes: (SKE_RS06540 or SKE_RS14420) or SKE_RS12085

31. Zinc transport out via antiport
   H+ [extracellular space] + potassium [extracellular space] + Zinc [cytosol] ⇌ H+ [cytosol] + potassium [cytosol] + Zinc [extracellular space]
   Genes: SKE_RS12105

32. zinc transport via ABC system, EC 3.6.3.5
   ATP [cytosol] + H2O [cytosol] + Zinc [extracellular space] → ADP [cytosol] + H+ [cytosol] + phosphate [cytosol] + Zinc [cytosol]
   Genes: SKE_RS12980 and SKE_RS12985 and SKE_RS12975

33. cellobiose transport via PEPPyr PTS
   cellobiose [extracellular space] + Phosphoenolpyruvate [cytosol] → 6-Phospho-beta-D-glucosyl-(1,4)-D-glucose [cytosol] + Pyruvate [cytosol]
   Genes: ((SKE_RS04625 or SKE_RS15605 or SKE_RS13395 or SKE_RS04645 or SKE_RS11880 or SKE_RS14150 or SKE_RS10980 or SKE_RS15405 or SKE_RS10870) and (SKE_RS15600 or SKE_RS04640 or SKE_RS13385 or SKE_RS11875)) or (SKE_RS11870 or SKE_RS06795 or SKE_RS15610 or SKE_RS04635 or SKE_RS13375)

34. L-cysteinylglycine transport via ABC system
   ATP [cytosol] + L-cysteinylglycine [extracellular space] + H2O [cytosol] → ADP [cytosol] + L-cysteinylglycine [cytosol] + H+ [cytosol] + phosphate [cytosol]
   Genes: (SKE_RS03830 or SKE_RS14595) or (SKE_RS14585 or SKE_RS03840) or (SKE_RS03825 or SKE_RS14590) or (SKE_RS03845 or SKE_RS14570)

35. choline transport via ABC system
   ATP [cytosol] + Choline [extracellular space] + H2O [cytosol] → ADP [cytosol] + Choline [cytosol] + H+ [cytosol] + phosphate [cytosol]
   Genes: SKE_RS04265 and SKE_RS04270 and SKE_RS04260 and SKE_RS04275

36. choline transport via proton symport, reversible
   Choline [extracellular space] + H+ [extracellular space] ⇌ Choline [cytosol] + H+ [cytosol]
   Genes: SKE_RS14430

37. Choline ABC transport
   ATP [cytosol] + Choline sulfate [extracellular space] + H2O [cytosol] → ADP [cytosol] + Choline sulfate [cytosol] + H+ [cytosol] + phosphate [cytosol]
   Genes: SKE_RS04275 and SKE_RS04265 and SKE_RS04270 and SKE_RS04260

38. CO2 Transporter via Diffusion
   CO2 [extracellular space] ⇌ CO2 [cytosol]

39. cobalt transport in/out via permease (no H+)
   Co2+ [cytosol] ⇌ Co2+ [extracellular space]
   Genes: SKE_RS11745

40. L-carnitine transport via ABC system
   ATP [cytosol] + L-Carnitine [extracellular space] + H2O [cytosol] → ADP [cytosol] + L-Carnitine [cytosol] + H+ [cytosol] + phosphate [cytosol]
   Genes: SKE_RS04260 and SKE_RS04270 and SKE_RS04265 and SKE_RS04275

41. Crotono-betaine ABC transport
   ATP [cytosol] + crotonobetaine [extracellular space] + H2O [cytosol] → ADP [cytosol] + crotonobetaine [cytosol] + H+ [cytosol] + phosphate [cytosol]
   Genes: SKE_RS14070 and SKE_RS14075 and SKE_RS14075

42. D-Alanine Transport via Proton Symport
   D-alanine [extracellular space] + H+ [extracellular space] ⇌ D-alanine [cytosol] + H+ [cytosol]
   Genes: (SKE_RS04075 or SKE_RS04705 or SKE_RS0102610) or (unknown gene and (SKE_RS04075 or SKE_RS04705 or SKE_RS0102610))

43. Gemcitabine (2,2-difluorodeoxycytidine) Purine nucleoside ABC transporter
   ATP [cytosol] + Gemcitabine [extracellular space] + H2O [cytosol] → ADP [cytosol] + Gemcitabine [cytosol] + H+ [cytosol] + phosphate [cytosol]

44. 2,2-Difluorodeoxyuridine export
   2,2-Difluorodeoxyuridine [cytosol] → 2,2-Difluorodeoxyuridine [extracellular space]

45. L-Dopa/Dopamine antiport
   L-dopa [extracellular space] + Dopamine [cytosol] ⇌ L-dopa [cytosol] + Dopamine [extracellular space]
   Genes: 1157460.3.306.peg or 1157460.3.375.peg

46. L-Dopa/Dopamine antiport via Na+ and proton
   L-dopa [extracellular space] + Dopamine [cytosol] + H+ [cytosol] + Sodium [extracellular space] ⇌ L-dopa [cytosol] + Dopamine [extracellular space] + H+ [extracellular space] + Sodium [cytosol]
   Genes: 1157460.3.376.peg

47. Deoxyribose transport via ABC system
   ATP [cytosol] + 2-deoxy-D-ribose [extracellular space] + H2O [cytosol] → ADP [cytosol] + 2-deoxy-D-ribose [cytosol] + H+ [cytosol] + phosphate [cytosol]
   Genes: unknown genes and SKE_RS05215

48. d_Serine transport via proton symport
   H+ [extracellular space] + D-serine [extracellular space] ⇌ H+ [cytosol] + D-serine [cytosol]
   Genes: SKE_RS04075 or SKE_RS0102610 or SKE_RS04705

49. D-Lactate Transport via Proton Symport
   H+ [extracellular space] + D-lactate [extracellular space] ⇌ H+ [cytosol] + D-lactate [cytosol]

50. ethanol reversible transport via proton symport
   Ethanol [extracellular space] + H+ [extracellular space] ⇌ Ethanol [cytosol] + H+ [cytosol]

51. iron (II) transport via ABC system
   ATP [cytosol] + Fe2+ [extracellular space] + H2O [cytosol] → ADP [cytosol] + Fe2+ [cytosol] + H+ [cytosol] + phosphate [cytosol]
   Genes: SKE_RS14055

52. iron (III) transport via ABC system, EC 3.6.3.30
   ATP [cytosol] + Fe3+ [extracellular space] + H2O [cytosol] → ADP [cytosol] + Fe3+ [cytosol] + H+ [cytosol] + phosphate [cytosol]

53. Ferrichrome transport via ABC module
   ATP [cytosol] + Ferrichrome [extracellular space] + H2O [cytosol] → ADP [cytosol] + Ferrichrome [cytosol] + H+ [cytosol] + phosphate [cytosol]
   Genes: SKE_RS03890 and SKE_RS03880 and SKE_RS03895

54. formate transport in via proton symport
   Formate [extracellular space] + H+ [extracellular space] ⇌ Formate [cytosol] + H+ [cytosol]
   Genes: SKE_RS03985

55. D-fructose transport via PEP:Pyr PTS
   D-Fructose [extracellular space] + Phosphoenolpyruvate [cytosol] → D-Fructose 1-phosphate [cytosol] + Pyruvate [cytosol]
   Genes: (SKE_RS11425 or SKE_RS08370) and SKE_RS12200 and (SKE_RS11425 or SKE_RS08370) and (SKE_RS08370 or SKE_RS11425) and unknown gene

56. Transport of D-Fructose via Uniport
   D-Fructose [extracellular space] ⇌ D-Fructose [cytosol]

57. Galactitol transport via PEP:Pyr PTS
   galactitol [extracellular space] + Phosphoenolpyruvate [cytosol] → Galactitol 1-phosphate [cytosol] + Pyruvate [cytosol]
   Genes: unknown genes and SKE_RS12200 and unknown genes

58. D-galactose transport via ABC system, EC 3.6.3.17
   ATP [cytosol] + D-Galactose [extracellular space] + H2O [cytosol] → ADP [cytosol] + D-Galactose [cytosol] + H+ [cytosol] + phosphate [cytosol]

59. Galactose Transport (Uniport)
   D-Galactose [extracellular space] ⇌ D-Galactose [cytosol]

60. D-Galactose Transport via Proton Symport
   D-Galactose [extracellular space] + 2 H+ [extracellular space] → D-Galactose [cytosol] + 2 H+ [cytosol]
   Genes: SKE_RS14250

61. D-glucosamine transport via PEP:Pyr PTS
   D-Glucosamine [extracellular space] + Phosphoenolpyruvate [cytosol] → D-Glucosamine 6-phosphate [cytosol] + Pyruvate [cytosol]
   Genes: unknown gene and SKE_RS12200

62. gbbtn[c] ABC transport
   ATP [cytosol] + gamma-butyrobetaine [extracellular space] + H2O [cytosol] → ADP [cytosol] + gamma-butyrobetaine [cytosol] + H+ [cytosol] + phosphate [cytosol]
   Genes: SKE_RS14075 and SKE_RS14075 and SKE_RS14070

63. D-glucose transport via ABC system, EC 3.6.3.17
   ATP [cytosol] + D-glucose [extracellular space] + H2O [cytosol] → ADP [cytosol] + D-glucose [cytosol] + H+ [cytosol] + phosphate [cytosol]
   Genes: (SKE_RS13430 and SKE_RS13425 and SKE_RS13420) or SKE_RS14645

64. D-glucose transport via PEP:Pyr PTS
   D-glucose [extracellular space] + Phosphoenolpyruvate [cytosol] → D-Glucose 6-phosphate [cytosol] + Pyruvate [cytosol]
   Genes: unknown genes and SKE_RS12200 and unknown genes or (SKE_RS05055 and SKE_RS05055)

65. L-glutamine transport via ABC system, EC 3.6.3.21
   ATP [cytosol] + L-glutamine [extracellular space] + H2O [cytosol] → ADP [cytosol] + L-glutamine [cytosol] + H+ [cytosol] + phosphate [cytosol]
   Genes: SKE_RS08210 and unknown gene and SKE_RS09795

66. 4-aminobutyrate/glutamate antiport
   4-Aminobutanoate [cytosol] + L-glutamate [extracellular space] ⇌ 4-Aminobutanoate [extracellular space] + L-glutamate [cytosol]
   Genes: SKE_RS08960

67. Glycyl-L-asparagine transport via ABC system
   ATP [cytosol] + Glycyl-L-asparagine [extracellular space] + H2O [cytosol] → ADP [cytosol] + Glycyl-L-asparagine [cytosol] + H+ [cytosol] + phosphate [cytosol]
   Genes: (SKE_RS14595 or SKE_RS03830) or (SKE_RS14585 or SKE_RS03840) or (SKE_RS14590 or SKE_RS03825) or (SKE_RS03845 or SKE_RS14570)

68. Glycyl-L-aspartate transport via ABC system
   ATP [cytosol] + Glycyl-L-aspartate [extracellular space] + H2O [cytosol] → ADP [cytosol] + Glycyl-L-aspartate [cytosol] + H+ [cytosol] + phosphate [cytosol]
   Genes: (SKE_RS03830 or SKE_RS14595) or (SKE_RS14585 or SKE_RS03840) or (SKE_RS14590 or SKE_RS03825) or (SKE_RS03845 or SKE_RS14570)

69. Glycine betaine transport via ABC system
   ATP [cytosol] + glycine betaine [extracellular space] + H2O [cytosol] → ADP [cytosol] + glycine betaine [cytosol] + H+ [cytosol] + phosphate [cytosol]
   Genes: (SKE_RS14075 and SKE_RS14075 and SKE_RS14070) or SKE_RS10380 or SKE_RS10385 or SKE_RS14070

70. Gly-Cys ABC transporter
   ATP [cytosol] + Gly-Cys [extracellular space] + H2O [cytosol] → ADP [cytosol] + Gly-Cys [cytosol] + H+ [cytosol] + phosphate [cytosol]
   Genes: (SKE_RS03830 or SKE_RS14595) or (SKE_RS14585 or SKE_RS03840) or (SKE_RS03825 or SKE_RS14590) or (SKE_RS03845 or SKE_RS14570)

71. Glycerol Transport via Channel
   Glycerol [cytosol] ⇌ Glycerol [extracellular space]
   Genes: SKE_RS03940 or SKE_RS04895

72. Glycyl-L-glutamine transport via ABC system
   ATP [cytosol] + Glycyl-L-glutamine [extracellular space] + H2O [cytosol] → ADP [cytosol] + Glycyl-L-glutamine [cytosol] + H+ [cytosol] + phosphate [cytosol]
   Genes: (SKE_RS03830 or SKE_RS14595) or (SKE_RS03840 or SKE_RS14585) or (SKE_RS14590 or SKE_RS03825) or (SKE_RS03845 or SKE_RS14570)

73. Glycyl-L-glutamate transport via ABC system
   ATP [cytosol] + Glycyl-L-glutamate [extracellular space] + H2O [cytosol] → ADP [cytosol] + Glycyl-L-glutamate [cytosol] + H+ [cytosol] + phosphate [cytosol]
   Genes: (SKE_RS14595 or SKE_RS03830) or (SKE_RS03840 or SKE_RS14585) or (SKE_RS14590 or SKE_RS03825) or (SKE_RS14570 or SKE_RS03845)

74. Transport of Glycylleucine by the Apical Pept1 Amino Acid Transporters
   Glycylleucine [extracellular space] + H+ [extracellular space] → Glycylleucine [cytosol] + H+ [cytosol]
   Genes: (SKE_RS03830 or SKE_RS14595) or (SKE_RS14585 or SKE_RS03840) or (SKE_RS14590 or SKE_RS03825) or (SKE_RS14570 or SKE_RS03845)

75. Glycyl-L-methionine transport via ABC system
   ATP [cytosol] + Glycyl-L-methionine [extracellular space] + H2O [cytosol] → ADP [cytosol] + Glycyl-L-methionine [cytosol] + H+ [cytosol] + phosphate [cytosol]
   Genes: (SKE_RS03830 or SKE_RS14595) or (SKE_RS03840 or SKE_RS14585) or (SKE_RS14590 or SKE_RS03825) or (SKE_RS14570 or SKE_RS03845)

76. Glycyl-L-phenylalanine transport via ABC system
   ATP [cytosol] + Glycylphenylalanine [extracellular space] + H2O [cytosol] → ADP [cytosol] + Glycylphenylalanine [cytosol] + H+ [cytosol] + phosphate [cytosol]
   Genes: (SKE_RS14595 or SKE_RS03830) or (SKE_RS14585 or SKE_RS03840) or (SKE_RS14590 or SKE_RS03825) or (SKE_RS03845 or SKE_RS14570)

77. Glycyl-L-proline transport via ABC system
   ATP [cytosol] + Glycylproline [extracellular space] + H2O [cytosol] → ADP [cytosol] + Glycylproline [cytosol] + H+ [cytosol] + phosphate [cytosol]
   Genes: (SKE_RS14595 or SKE_RS03830) or (SKE_RS14585 or SKE_RS03840) or (SKE_RS14590 or SKE_RS03825) or (SKE_RS03845 or SKE_RS14570)

78. Glycyl-L-tyrosine transport via ABC system
   ATP [cytosol] + Glycyl-L-tyrosine [extracellular space] + H2O [cytosol] → ADP [cytosol] + Glycyl-L-tyrosine [cytosol] + H+ [cytosol] + phosphate [cytosol]
   Genes: (SKE_RS03830 or SKE_RS14595) or (SKE_RS14585 or SKE_RS03840) or (SKE_RS14590 or SKE_RS03825) or (SKE_RS14570 or SKE_RS03845)

79. Glycine Reversible Transport via Proton Symport
   Glycine [extracellular space] + H+ [extracellular space] ⇌ Glycine [cytosol] + H+ [cytosol]
   Genes: 1157460.3.172_7.peg or 1157460.3.307_7.peg or 1157460.3.310_7.peg or 1157460.3.583_7.peg

80. H2O Transport via Diffusion
   H2O [extracellular space] ⇌ H2O [cytosol]

81. Heme transport via ABC system, EC 3.6.3.41
   ATP [cytosol] + H2O [cytosol] + Protoheme [extracellular space] → ADP [cytosol] + H+ [cytosol] + Protoheme [cytosol] + phosphate [cytosol]

82. Mercury (Hg+2) ABC transporter
   ATP [cytosol] + H2O [cytosol] + Hg2+ [cytosol] → ADP [cytosol] + H+ [cytosol] + Hg2+ [extracellular space] + phosphate [cytosol]
   Genes: SKE_RS07310 or SKE_RS12340 or SKE_RS07285 or SKE_RS07315 or SKE_RS09965

83. Transport of L-Histidine by Y+ Transporter
   L-histidine [cytosol] ⇌ L-histidine [extracellular space]
   Genes: 1157460.3.462_16.peg

84. Hydroxymethylpyrimidine transport via ABC
   4-Amino-5-hydroxymethyl-2-methylpyrimidine [extracellular space] + ATP [cytosol] + H2O [cytosol] → 4-Amino-5-hydroxymethyl-2-methylpyrimidine [cytosol] + ADP [cytosol] + H+ [cytosol] + phosphate [cytosol]
   Genes: 1157460.3.1259.peg

85. Hypoxanthine Transport
   Hypoxanthine [extracellular space] ⇌ Hypoxanthine [cytosol]
   Genes: SKE_RS12370 or SKE_RS04850

86. L-isoleucine reversible transport via proton symport
   H+ [extracellular space] + L-isoleucine [extracellular space] ⇌ H+ [cytosol] + L-isoleucine [cytosol]
   Genes: SKE_RS07035 or SKE_RS04065

87. Transport of L-Isoleucine  via Sodium Symport
   L-isoleucine [extracellular space] + Sodium [extracellular space] → L-isoleucine [cytosol] + Sodium [cytosol]
   Genes: 1157460.3.170_27.peg

88. Lactulose transport via proton symport
   H+ [extracellular space] + Lactulose [extracellular space] ⇌ H+ [cytosol] + Lactulose [cytosol]

89. Lactose transport via PEP:Pyr PTS, EC 2.8.3.1
   Lactose [extracellular space] + Phosphoenolpyruvate [cytosol] → Lactose 6-phosphate [cytosol] + Pyruvate [cytosol]
   Genes: SKE_RS03480 or SKE_RS03475 or SKE_RS03480

90. L-leucine reversible transport via proton symport
   H+ [extracellular space] + L-leucine [extracellular space] ⇌ H+ [cytosol] + L-leucine [cytosol]
   Genes: SKE_RS04065 or SKE_RS07035

91. Transport of L-Leucine via Sodium Symport
   L-leucine [extracellular space] + Sodium [extracellular space] → L-leucine [cytosol] + Sodium [cytosol]
   Genes: 1157460.3.170_27.peg

92. L-lysine reversible transport via proton symport
   H+ [extracellular space] + L-lysine [extracellular space] ⇌ H+ [cytosol] + L-lysine [cytosol]
   Genes: 1157460.3.173_28.peg or 1157460.3.174_23_24.peg or 1157460.3.174_23_24.peg

93. L-Lactate Reversible Transport via Proton Symport
   H+ [extracellular space] + L-lactate [extracellular space] ⇌ H+ [cytosol] + L-lactate [cytosol]

94. maltohexaose transport via ABC system
   ATP [cytosol] + H2O [cytosol] + Maltohexaose [extracellular space] → ADP [cytosol] + H+ [cytosol] + Maltohexaose [cytosol] + phosphate [cytosol]
   Genes: (SKE_RS16150 or SKE_RS16155 or SKE_RS09135) or (SKE_RS14225 or SKE_RS09140) or SKE_RS09130

95. Maltotriose transport via ABC system, EC 3.6.3
   ATP [cytosol] + H2O [cytosol] + maltotriose [extracellular space] → ADP [cytosol] + H+ [cytosol] + maltotriose [cytosol] + phosphate [cytosol]
   Genes: (SKE_RS14225 or SKE_RS09140) and unknown gene and (SKE_RS09135 or SKE_RS16155 or SKE_RS16150) and SKE_RS09130

96. maltose transport via ABC system, EC 3.6.3.19
   ATP [cytosol] + H2O [cytosol] + Maltose [extracellular space] → ADP [cytosol] + H+ [cytosol] + Maltose [cytosol] + phosphate [cytosol]
   Genes: (SKE_RS13430 and SKE_RS13425 and SKE_RS13420) or SKE_RS14645 or (SKE_RS09130 and (SKE_RS09135 or SKE_RS16155 or SKE_RS16150) and (SKE_RS09140 or SKE_RS14225))

97. maltose transport via PEP:Pyr PTS
   Maltose [extracellular space] + Phosphoenolpyruvate [cytosol] → Maltose 6-phosphate [cytosol] + Pyruvate [cytosol]
   Genes: SKE_RS05055 and unknown gene and SKE_RS05055 and SKE_RS12200

98. mannotriose transport via ABC transporter
   ATP [cytosol] + H2O [cytosol] + mannotriose (beta-1,4) [extracellular space] → ADP [cytosol] + H+ [cytosol] + mannotriose (beta-1,4) [cytosol] + phosphate [cytosol]

99. mannose transport via ABC transporter
   ATP [cytosol] + H2O [cytosol] + D-Mannose [extracellular space] → ADP [cytosol] + H+ [cytosol] + D-Mannose [cytosol] + phosphate [cytosol]

100. D-mannose transport via PEP:Pyr PTS
   D-Mannose [extracellular space] + Phosphoenolpyruvate [cytosol] → D-Mannose 6-phosphate [cytosol] + Pyruvate [cytosol]
   Genes: (SKE_RS14695 or SKE_RS11675) or ((SKE_RS14680 or SKE_RS11665) and unknown gene and (SKE_RS11665 or SKE_RS14685 or SKE_RS11660) and SKE_RS12200 and (SKE_RS11670 or SKE_RS14690))

101. L-methionyl-L-alanine transport via ABC system
   ATP [cytosol] + H2O [cytosol] + L-methionyl-L-alanine [extracellular space] → ADP [cytosol] + H+ [cytosol] + L-methionyl-L-alanine [cytosol] + phosphate [cytosol]
   Genes: (SKE_RS03830 or SKE_RS14595) or (SKE_RS14585 or SKE_RS03840) or (SKE_RS03825 or SKE_RS14590) or (SKE_RS14570 or SKE_RS03845)

102. D-methionine transport via ABC system
   ATP [cytosol] + H2O [cytosol] + D-Methionine [extracellular space] → ADP [cytosol] + H+ [cytosol] + D-Methionine [cytosol] + phosphate [cytosol]
   Genes: unknown gene and (SKE_RS05990 or SKE_RS05770) and (SKE_RS05995 or SKE_RS05775)

103. L-methionine S-oxide transport via ABC system
   ATP [cytosol] + H2O [cytosol] + L-Methionine Sulfoxide [extracellular space] → ADP [cytosol] + H+ [cytosol] + L-Methionine Sulfoxide [cytosol] + phosphate [cytosol]
   Genes: unknown gene and (SKE_RS05770 or SKE_RS05990) and (SKE_RS05995 or SKE_RS05775)

104. L-methionine R-oxide transport via ABC system
   ATP [cytosol] + H2O [cytosol] + L-methionine-R-sulfoxide [extracellular space] → ADP [cytosol] + H+ [cytosol] + L-methionine-R-sulfoxide [cytosol] + phosphate [cytosol]
   Genes: (SKE_RS05770 or SKE_RS05990) and (SKE_RS05775 or SKE_RS05995) and unknown gene

105. L-methionine transport via ABC system
   ATP [cytosol] + H2O [cytosol] + L-methionine [extracellular space] → ADP [cytosol] + H+ [cytosol] + L-methionine [cytosol] + phosphate [cytosol]
   Genes: 1157460.3.1650_23.peg or 1157460.3.529_23.peg or 1157460.3.530_24.peg or 1157460.3.531_25.peg or 1157460.3.575_23.peg or 1157460.3.576_24.peg or 1157460.3.577_25.peg

106. Menaquinone Secretion/ Uptake (Menaquinone 8)
   Menaquinone 8 [cytosol] ⇌ Menaquinone 8 [extracellular space]

107. mannitol transport via PEP:Pyr PTS
   D-Mannitol [extracellular space] + Phosphoenolpyruvate [cytosol] → D-Mannitol 1-phosphate [cytosol] + Pyruvate [cytosol]
   Genes: unknown gene and (SKE_RS14355 or SKE_RS14395) and (SKE_RS14365 or SKE_RS04575 or SKE_RS14400 or SKE_RS04765) and SKE_RS12200 and (SKE_RS14395 or SKE_RS14355)

108. manganese transport via ABC system, EC 3.6.3.35
   ATP [cytosol] + H2O [cytosol] + Mn2+ [extracellular space] → ADP [cytosol] + H+ [cytosol] + Mn2+ [cytosol] + phosphate [cytosol]
   Genes: SKE_RS05455 and SKE_RS05460 and SKE_RS05450 and unknown gene

109. manganese transport in via proton symport
   H+ [extracellular space] + Mn2+ [extracellular space] → H+ [cytosol] + Mn2+ [cytosol]
   Genes: SKE_RS06955

110. Menaquinone 7 secretion
   Menaquinone 7 [cytosol] → Menaquinone 7 [extracellular space]

111. Nicotinic acid transport in via ABC transporter
   ATP [cytosol] + H2O [cytosol] + Nicotinate [extracellular space] → ADP [cytosol] + H+ [cytosol] + Nicotinate [cytosol] + phosphate [cytosol]
   Genes: 1157460.3.2048.peg

112. Sodium Proton Antiporter (H:Na Is 1:1)
   H+ [extracellular space] + Sodium [cytosol] ⇌ H+ [cytosol] + Sodium [extracellular space]
   Genes: (SKE_RS09045 or SKE_RS10600) or (unknown gene and (SKE_RS09045 or SKE_RS10600))

113. Transport of Ammonium ion, EC 3.2.1.18
   Ammonium [extracellular space] ⇌ Ammonium [cytosol]

114. O2 transport in via diffusion
   O2 [extracellular space] → O2 [cytosol]

115. Lead (Pb+2) ABC transporter
   ATP [cytosol] + H2O [cytosol] + Lead [cytosol] → ADP [cytosol] + H+ [cytosol] + Lead [extracellular space] + phosphate [cytosol]
   Genes: SKE_RS07310 or SKE_RS12340 or SKE_RS07285 or SKE_RS07315 or SKE_RS09965

116. phosphate transport via ABC system, EC 3.6.3.27
   ATP [cytosol] + H2O [cytosol] + phosphate [extracellular space] → ADP [cytosol] + H+ [cytosol] + 2 phosphate [cytosol]
   Genes: (SKE_RS06840 or SKE_RS07350) and SKE_RS06850 and SKE_RS06845 and (SKE_RS06860 or SKE_RS06855)

117. Pantothenate transport via ECF transporter
   ATP [cytosol] + H2O [cytosol] + (R)-Pantothenate [extracellular space] → ADP [cytosol] + H+ [cytosol] + phosphate [cytosol] + (R)-Pantothenate [cytosol]
   Genes: 1157460.3.1312.peg or 1157460.3.629.peg

118. L-proline transport via ABC system
   ATP [cytosol] + H2O [cytosol] + L-proline [extracellular space] → ADP [cytosol] + H+ [cytosol] + phosphate [cytosol] + L-proline [cytosol]
   Genes: SKE_RS10380 or SKE_RS10385

119. Putrescine-ABC transport, EC 3.6.3.31
   ATP [cytosol] + H2O [cytosol] + Putrescine [extracellular space] → ADP [cytosol] + H+ [cytosol] + phosphate [cytosol] + Putrescine [cytosol]
   Genes: unknown genes and SKE_RS06270 and SKE_RS06275 and SKE_RS06285 and unknown gene and SKE_RS06280

120. Ubiquinone-8 uptake via ABC transporter
   ATP [cytosol] + H2O [cytosol] + Ubiquinone-8 [extracellular space] → ADP [cytosol] + H+ [cytosol] + phosphate [cytosol] + Ubiquinone-8 [cytosol]

121. riboflavin transport in via proton symport reversible
   H+ [extracellular space] + Riboflavin [extracellular space] ⇌ H+ [cytosol] + Riboflavin [cytosol]
   Genes: SKE_RS10700

122. Riboflavin Transport (ATP Dependent)
   ATP [cytosol] + H2O [cytosol] + Riboflavin [extracellular space] → ADP [cytosol] + H+ [cytosol] + phosphate [cytosol] + Riboflavin [cytosol]
   Genes: 1157460.3.1560.peg

123. salicin transport via PEP:Pyr PTS
   Phosphoenolpyruvate [cytosol] + Salicin [extracellular space] → Pyruvate [cytosol] + Salicin 6-phosphate [cytosol]
   Genes: (SKE_RS06980 or SKE_RS05895) and (SKE_RS06980 or SKE_RS05895) and SKE_RS12200 and unknown gene and (SKE_RS06980 or SKE_RS05895)

124. D sorbitol transport via PEPPyr PTS
   Phosphoenolpyruvate [cytosol] + D-glucitol [extracellular space] → Pyruvate [cytosol] + D-Sorbitol 6-phosphate [cytosol]
   Genes: SKE_RS08790 and SKE_RS08795 and SKE_RS12200 and (SKE_RS14295 or SKE_RS08800) and unknown gene

125. L-serine reversible transport via proton symport
   H+ [extracellular space] + L-serine [extracellular space] ⇌ H+ [cytosol] + L-serine [cytosol]
   Genes: SKE_RS04075 or SKE_RS04705 or SKE_RS0102610

126. Siroheme transport via ABC system
   ATP [cytosol] + H2O [cytosol] + Siroheme [extracellular space] → ADP [cytosol] + H+ [cytosol] + phosphate [cytosol] + Siroheme [cytosol]

127. sulfate transport in via proton symport
   H+ [extracellular space] + sulfate [extracellular space] ⇌ H+ [cytosol] + sulfate [cytosol]
   Genes: SKE_RS11630

128. spermidine transport via ABC system, EC 3.6.3.31
   ATP [cytosol] + H2O [cytosol] + Spermidine [extracellular space] → ADP [cytosol] + H+ [cytosol] + phosphate [cytosol] + Spermidine [cytosol]
   Genes: unknown genes and SKE_RS06270 and SKE_RS06275 and unknown gene and SKE_RS06280 and SKE_RS06285

129. succinate transport via proton symport
   H+ [extracellular space] + Succinate [extracellular space] ⇌ H+ [cytosol] + Succinate [cytosol]

130. sucrose transport via PEP:Pyr PTS, EC 2.7.1.69
   Phosphoenolpyruvate [cytosol] + Sucrose [extracellular space] → Pyruvate [cytosol] + Sucrose 6-phosphate [cytosol]
   Genes: (SKE_RS06055 or SKE_RS14900) and (SKE_RS14900 or SKE_RS06055) and SKE_RS12200 and unknown gene

131. thiamine transport via ABC system
   ATP [cytosol] + H2O [cytosol] + Thiamin [extracellular space] → ADP [cytosol] + H+ [cytosol] + phosphate [cytosol] + Thiamin [cytosol]
   Genes: 1157460.3.1489_25.peg or 1157460.3.1490_23.peg or 1157460.3.1491_24.peg

132. L-threonine reversible transport via proton symport
   H+ [extracellular space] + L-threonine [extracellular space] ⇌ H+ [cytosol] + L-threonine [cytosol]

133. trehalose transport via PEP:Pyr PTS, EC 2.7.1.69
   Phosphoenolpyruvate [cytosol] + Trehalose [extracellular space] → Pyruvate [cytosol] + alpha,alpha-Trehalose 6-phosphate [cytosol]
   Genes: unknown gene and SKE_RS04025 and SKE_RS04025 and SKE_RS12200

134. L-tryptophan reversible transport via proton symport
   H+ [extracellular space] + L-tryptophan [extracellular space] ⇌ H+ [cytosol] + L-tryptophan [cytosol]

135. Tyramine transport in via proton symport reversible
   H+ [extracellular space] + Tyramine [extracellular space] ⇌ H+ [cytosol] + Tyramine [cytosol]

136. L-tyrosine reversible transport via proton symport
   H+ [extracellular space] + L-tyrosine [extracellular space] ⇌ H+ [cytosol] + L-tyrosine [cytosol]
   Genes: 1157460.3.306.peg or 1157460.3.375.peg

137. uracil transport in via proton symport
   H+ [extracellular space] + uracil [extracellular space] → H+ [cytosol] + uracil [cytosol]
   Genes: SKE_RS09475

138. L-valine reversible transport via proton symport
   H+ [extracellular space] + L-valine [extracellular space] ⇌ H+ [cytosol] + L-valine [cytosol]
   Genes: SKE_RS04065 or SKE_RS07035

139. L-Valine Transport in via Sodium Symport
   Sodium [extracellular space] + L-valine [extracellular space] → Sodium [cytosol] + L-valine [cytosol]
   Genes: 1157460.3.170_27.peg

140. xanthine transport in via proton symport
   H+ [extracellular space] + Xanthine [extracellular space] → H+ [cytosol] + Xanthine [cytosol]
   Genes: 1157460.3.1458.peg

141. D-Xylose Reversible Transport
   aldehydo-D-xylose [extracellular space] ⇌ aldehydo-D-xylose [cytosol]
   Genes: SKE_RS14250

142. Major Facilitator(MFS) TCDB:2.A.1.14.6
   Chloride [extracellular space] ⇌ Chloride [cytosol]
   Genes: SKE_RS07215

143. Transport of 1,4-Dihydroxy-2-naphthoate, hypothetical reaction
   1,4-Dihydroxy-2-naphthoate [extracellular space] ⇌ 1,4-Dihydroxy-2-naphthoate [cytosol]

144. Copper transport via ABC system, EC 3.6.3.4
   ATP [cytosol] + Cu2+ [extracellular space] + H2O [cytosol] → ADP [cytosol] + Cu2+ [cytosol] + H+ [cytosol] + phosphate [cytosol]
   Genes: SKE_RS09965 or SKE_RS07315 or SKE_RS15230 or SKE_RS07285 or SKE_RS07310 or SKE_RS12340

145. Copper export via ATPase, EC 3.6.3, 3.6.3.4
   ATP [cytosol] + Cu2+ [cytosol] + H2O [cytosol] → ADP [cytosol] + Cu2+ [extracellular space] + H+ [cytosol] + phosphate [cytosol]
   Genes: SKE_RS12340 or SKE_RS07310 or SKE_RS07285 or SKE_RS15230 or SKE_RS07315 or SKE_RS09965

146. Folate Transport by ABCa11
   ATP [cytosol] + Folate [cytosol] + H2O [cytosol] → ADP [cytosol] + Folate [extracellular space] + H+ [cytosol] + phosphate [cytosol]
   Genes: 1157460.3.103_27.peg or 1157460.3.104_27.peg or 1157460.3.105_26.peg or 1157460.3.1527_25.peg or 1157460.3.2051_25.peg

147. Folate Transport via Proton Symport
   Folate [extracellular space] + H+ [extracellular space] ⇌ Folate [cytosol] + H+ [cytosol]

148. magnesium transport via ABC system, EC 3.6.3.2
   ATP [cytosol] + H2O [cytosol] + magnesium [extracellular space] → ADP [cytosol] + H+ [cytosol] + magnesium [cytosol] + phosphate [cytosol]

149. magnesium transport in/out via permease (no H+)
   magnesium [cytosol] ⇌ magnesium [extracellular space]
   Genes: SKE_RS11745

150. D-ribose transport out via ABC system
   ATP [cytosol] + H2O [cytosol] + D-ribose [cytosol] → ADP [cytosol] + H+ [cytosol] + phosphate [cytosol] + D-ribose [extracellular space]
   Genes: unknown gene and SKE_RS05215 and unknown genes

151. D-ribose transport via ABC system, EC 3.6.3.17
   ATP [cytosol] + H2O [cytosol] + D-ribose [extracellular space] → ADP [cytosol] + H+ [cytosol] + phosphate [cytosol] + D-ribose [cytosol]
   Genes: unknown gene and SKE_RS05215 and unknown genes

Subsystem: Transport, extracellular